One subsystem of Brucella_SEED_model (jotech/gapseq), a genome-scale metabolic model of an organism or community that the file does not name: 12 reactions and 9 genes.
The model file names no subsystems; reactions are grouped by the subsystem or pathway that their identifiers have in BiGG, VMH, KEGG or MetaCyc, so a group may be only a fragment of its pathway.

reaction | equation | compartment | EC | gene rule | PMID
2,3-Dihydroxy-3-methylbutanoate hydro-lyase | 2,3-Dihydroxy-isovalerate => H2O + 3-Methyl-2-oxobutanoate | cytosol_0 | 4.2.1.9 | fig|6666666.289771.peg.115 | -
5 10 Methylenetetrahydrofolate 3 methyl 2 oxobutanoate hydroxymethyltransferase | H2O + 3-Methyl-2-oxobutanoate + 5-10-Methylenetetrahydrofolate <=> Tetrahydrofolate + 2-Dehydropantoate | cytosol_0 | 2.1.2.11 | fig|6666666.289771.peg.382 or fig|6666666.289771.peg.2491 | -
Pantoate NADP plus 2 oxidoreductase | 2-Dehydropantoate + H+ + NADPH => NADP + Pantoate | cytosol_0 | 1.1.1.169 | unknown gene | -
CoA:apo-[acyl-carrier-protein] pantetheinephosphotransferase | CoA + apo-ACP <=> Adenosine 3-5-bisphosphate + ACP | cytosol_0 | 2.7.8.-, 2.7.8.7 | fig|6666666.289771.peg.588 | -
ATP:pantothenate 4'-phosphotransferase | ATP + PAN <=> ADP + H+ + 4-phosphopantothenate | cytosol_0 | 2.7.1.33 | fig|6666666.289771.peg.2801 or fig|6666666.289771.peg.2801 | -
4 Phosphopantothenate L cysteine ligase | CTP + L-Cysteine + 4-phosphopantothenate => PPi + CMP + 2 H+ + (R)-4'-Phosphopantothenoyl-L-cysteine | cytosol_0 | 6.3.2.5 | fig|6666666.289771.peg.2220 | -
ATP:pantothenate 4'-phosphotransferase | ATP + N-Pantothenoylcysteine <=> ADP + H+ + (R)-4'-Phosphopantothenoyl-L-cysteine | cytosol_0 | 2.7.1.33 | fig|6666666.289771.peg.2801 | -
N-[(R)-4'-Phosphopantothenoyl]-L-cysteine carboxy-lyase | H+ + (R)-4'-Phosphopantothenoyl-L-cysteine => CO2 + Phosphopantetheine | cytosol_0 | 4.1.1.36 | fig|6666666.289771.peg.2220 and fig|6666666.289771.peg.2220 | -
ATP:pantetheine-4'-phosphate adenylyltransferase | ATP + Phosphopantetheine <=> PPi + Dephospho-CoA | cytosol_0 | 2.7.7.3 | fig|6666666.289771.peg.1405 or fig|6666666.289771.peg.4501 | -
ATP:dephospho-CoA 3'-phosphotransferase | ATP + Dephospho-CoA => ADP + CoA + H+ | cytosol_0 | 2.7.1.24 | fig|6666666.289771.peg.2783 | -
ATP:pantothenate 4'-phosphotransferase | ATP + Pantetheine <=> ADP + H+ + Phosphopantetheine | cytosol_0 | 2.7.1.33, 2.7.1.34 | fig|6666666.289771.peg.2801 | -
4 Phosphopantothenate L cysteine ligase | ATP + L-Cysteine + 4-phosphopantothenate => PPi + AMP + 2 H+ + (R)-4'-Phosphopantothenoyl-L-cysteine | cytosol_0 | 6.3.2.5, 6.3.2.51 | fig|6666666.289771.peg.2220 | -

Genes: fig|6666666.289771.peg.2220, fig|6666666.289771.peg.115, fig|6666666.289771.peg.2783, fig|6666666.289771.peg.1405, fig|6666666.289771.peg.4501, fig|6666666.289771.peg.588, fig|6666666.289771.peg.2801, fig|6666666.289771.peg.382, fig|6666666.289771.peg.2491

Subsystem: Pantothenate and CoA biosynthesis